Agrobacterium_tumefaciens_str._C58_SEED_model (yw595/SEED): Porphyrin and chlorophyll metabolism
Organism: Agrobacterium fabrum str. C58
44 reactions and 35 genes.
The model file names no subsystems; reactions are grouped by the subsystem or pathway that their identifiers have in BiGG, VMH, KEGG or MetaCyc, so a group may be only a fragment of its pathway.

- NADP + Precorrin 6B <-> NADPH + H+ + Precorrin 6A in the cytosol. precorrin-6Y:NADP+ oxidoreductase (EC 1.3.1.54), encoded by peg.2809.
- 2 H+ + Siroheme <-> Sirohydrochlorin + Fe2+ in the cytosol. S-Adenosyl-L-methionine:uroporphyrin-III C-methyltransferase (EC 4.99.1.4), encoded by (peg.1476) or (peg.3723).
- NAD + Precorrin 2 <-> NADH + H+ + Sirohydrochlorin in the cytosol. S-Adenosyl-L-methionine:uroporphyrin-III C-methyltransferase (EC 1.3.1.76), encoded by (peg.1476) or (peg.3723) or (peg.1476) or (peg.3723) or (peg.2804).
- O2 + 4 H+ + 4 Fe2+ <-> 2 H2O + 4 fe3 in the cytosol. Fe(II):oxygen oxidoreductase (EC 1.16.3.1), encoded by (peg.2490) or (peg.4584).
- Protoporphyrin + Fe2+ <-> Heme + 2 H+ in the cytosol. Protoporphyrin ferro-lyase (EC 4.99.1.1), encoded by peg.3607.
- H2O + Heme + Farnesyldiphosphate <-> PPi + hemeO in the cytosol. Heme O synthase (EC 2.5.1.-), encoded by peg.768.
- H+ + L-Threonine phosphate -> CO2 + (R)-1-Aminopropan-2-yl phosphate in the cytosol. L-threonine-O-3-phosphate carboxy-lyase (EC 4.1.1.81), encoded by peg.2820.
- ATP + (R)-1-Aminopropan-2-yl phosphate + Adenosylcobyric acid <-> ADP + Phosphate + 2 H+ + Adenosyl cobinamide phosphate in the cytosol. adenosylcobyric acid:(R)-1-aminopropan-2-yl phosphate ligase (EC 6.3.1.10), encoded by peg.2819.
- ATP + Adenosyl cobinamide <-> ADP + H+ + Adenosyl cobinamide phosphate in the cytosol. Adenosyl cobinamide kinase (EC 2.7.1.156), encoded by peg.1567.
- GTP + Adenosyl cobinamide <-> GDP + H+ + Adenosyl cobinamide phosphate in the cytosol. rxn04413 (EC 2.7.1.156), encoded by peg.1567.
- GTP + H+ + Adenosyl cobinamide phosphate <-> PPi + Adenosylcobinamide-GDP in the cytosol. Adenosyl cobinamide phosphate guanyltransferase (EC 2.7.7.62), encoded by peg.1567.
- alpha-Ribazole + Adenosylcobinamide-GDP <-> GMP + Calomide in the cytosol. Adenosylcobalamin 5'-phosphate synthase (EC 2.7.8.26), encoded by peg.1905.
- ATP + Cbl <-> Calomide + Triphosphate in the cytosol. cob(I)alamin adenosyltransferase (EC 2.5.1.17), encoded by (peg.3439) or (peg.2817).
- ATP + Cobinamide <-> Triphosphate + Adenosyl cobinamide in the cytosol. ATP:cobinamide Cobeta-adenosyltransferase (EC 2.5.1.17), encoded by (peg.3439) or (peg.2817).
- ATP + Cob(I)yrinate diamide <-> Triphosphate + Adenosyl cobyrinate diamide in the cytosol. ATP:cob(I)yrinic acid-a,c-diamide Cobeta-adenosyltransferase (EC 2.5.1.17), encoded by (peg.3439) or (peg.2817).
- 4 H2O + 4 ATP + 4 L-Glutamine + Adenosyl cobyrinate diamide <-> 4 ADP + 4 Phosphate + 4 L-Glutamate + 4 H+ + Adenosylcobyric acid in the cytosol. adenosylcobyric acid synthase (glutamine-hydrolysing) (EC 6.3.5.10), encoded by peg.2818.
- 2 H2O + 2 ATP + 2 L-Glutamine + Cobyrinate <-> 2 ADP + 2 Phosphate + 2 L-Glutamate + 2 H+ + Cob(II)yrinate diamide in the cytosol. rxn06979 (EC 6.3.1.-), encoded by peg.2803.
- ATP + L-Glutamate + H+ + tRNA-Glu -> PPi + AMP + L-Glutamyl-tRNA-Glu in the cytosol. L-Glutamate:tRNA(Glu) ligase (AMP-forming) (EC 6.1.1.24), encoded by peg.4282.
- FMNH2 + 2 Cob(II)yrinate diamide <-> FMN + 2 H+ + 2 Cob(I)yrinate diamide in the cytosol. cob(II)yrinic acid-a,c-diamide:FMN oxidoreductase (EC 1.16.8.1), encoded by peg.1674.
- H2O + ATP + Co2+ + Hydrogenobyrinate diamide <-> ADP + Phosphate + 2 H+ + Cob(II)yrinate diamide in the cytosol. cobaltochelatase (EC 6.6.1.2), encoded by peg.3468 and peg.3469.
- ATP + 1-Aminopropan-2-ol + Adenosylcobyric acid <-> ADP + Phosphate + H+ + Adenosyl cobinamide in the cytosol. adenosylcobyric acid:(R)-1-aminopropan-2-ol ligase (ADP-forming) (EC 6.3.1.10), encoded by peg.2819.
- Nicotinate ribonucleotide + Dimethylbenzimidazole <-> H+ + Niacin + alpha-Ribazole 5'-phosphate in the cytosol. Nicotinate-nucleotide:dimethylbenzimidazole (EC 2.4.2.21), encoded by peg.1904.
- H2O + alpha-Ribazole 5'-phosphate -> Phosphate + H+ + alpha-Ribazole in the cytosol. alpha-ribazole 5-phosphate phosphatase (EC 3.1.3.73), encoded by INITIALGAPFILLING.
- S-Adenosyl-L-methionine + Precorrin 3B <-> S-Adenosyl-homocysteine + 2 H+ + Precorrin 4 in the cytosol. S-Adenosyl-L-methionine:precorrin-3B C17-methyltransferase (EC 2.1.1.131), encoded by peg.2810.
- S-Adenosyl-L-methionine + Cobalt-precorrin 6B <-> S-Adenosyl-homocysteine + H+ + Cobalt-precorrin 7 in the cytosol. rxn07588 (EC 2.1.1.-, 2.1.1.132), encoded by peg.2808.
- S-Adenosyl-L-methionine + Cobalt-precorrin 4 <-> S-Adenosyl-homocysteine + Cobalt-precorrin 5 in the cytosol. cobalt-precorrin-4 methyltransferase (EC 2.1.1.133), encoded by peg.2806.
- S-Adenosyl-L-methionine + H+ + Precorrin 2 <-> S-Adenosyl-homocysteine + Precorrin 3A in the cytosol. S-Adenosyl-L-methionine:precorrin-4 C20-methyltransferase (EC 2.1.1.130), encoded by peg.2811.
- S-Adenosyl-L-methionine + Cobalt-precorrin 7 <-> CO2 + S-Adenosyl-homocysteine + Cobalt-precorrin 8 in the cytosol. rxn07589 (EC 2.1.1.196), encoded by peg.2808.
- S-Adenosyl-L-methionine + Cobalt-precorrin 5B <-> S-Adenosyl-homocysteine + H+ + Cobalt-precorrin 6 in the cytosol. rxn07587 (EC 2.1.1.195), encoded by peg.2805.
- 2 S-Adenosyl-L-methionine + Precorrin 6B <-> CO2 + 2 S-Adenosyl-homocysteine + 2 H+ + Precorrin 8 in the cytosol. S-Adenosyl-L-methionine:1-precorrin-6Y C5,15-methyltransferase (EC 2.1.1.132), encoded by (peg.2808) or (peg.2808).
- S-Adenosyl-L-methionine + Precorrin 4 <-> S-Adenosyl-homocysteine + H+ + Precorrin 5 in the cytosol. S-adenosyl-L-methionine:precorrin-4 C11 methyltransferase (EC 2.1.1.133), encoded by peg.2806.
- S-Adenosyl-L-methionine + Cobalt-precorrin 3 <-> S-Adenosyl-homocysteine + H+ + Cobalt-precorrin 4 in the cytosol. precorrin-3B C17-methyltransferase (EC 2.1.1.131), encoded by peg.2810.
- 2 S-Adenosyl-L-methionine + UroporphyrinogenIII <-> 2 S-Adenosyl-homocysteine + 2 H+ + Precorrin 2 in the cytosol. S-Adenosyl-L-methionine:uroporphyrin-III C-methyltransferase (EC 2.1.1.107), encoded by (peg.1476) or (peg.3723) or (peg.2804).
- H+ + Precorrin 8 <-> Hydrogenobyrinate in the cytosol. Precorrin 8X 11,12-methylmutase (EC 5.4.1.2), encoded by peg.2812.
- NADPH + H+ + Cobalt-precorrin 6 <-> NADP + Cobalt-precorrin 6B in the cytosol. precorrin-6A reductase (EC 1.3.1.54), encoded by peg.2809.
- Cobalt-precorrin 8 <-> Cobyrinate in the cytosol. precorrin-8X methylmutase (EC 5.4.1.2), encoded by peg.2812.
- 2 5-Aminolevulinate -> 2 H2O + H+ + Porphobilinogen in the cytosol. 5-Aminolevulinate hydro-lyase(adding 5-aminolevulinate and (EC 4.2.1.24), encoded by peg.1181.
- H2O + 4 Porphobilinogen -> 4 NH3 + Hydroxymethylbilane in the cytosol. Porphobilinogen ammonia-lyase (polymerizing) (EC 4.3.1.8), encoded by peg.2657.
- Hydroxymethylbilane <-> H2O + UroporphyrinogenIII in the cytosol. Hydroxymethylbilane hydro-lyase(cyclizing) (EC 4.2.1.75), encoded by peg.2658.
- 4 H+ + UroporphyrinogenIII <-> 4 CO2 + CoproporphyrinogenIII in the cytosol. Uroporphyrinogen-III carboxy-lyase (EC 4.1.1.37), encoded by peg.2844.
- O2 + 2 H+ + CoproporphyrinogenIII <-> 2 H2O + 2 CO2 + ProtoporphyrinogenIX in the cytosol. Coproporphyrinogen:oxygen oxidoreductase(decarboxylating) (EC 1.3.3.3), encoded by peg.2258.
- 2 S-Adenosyl-L-methionine + CoproporphyrinogenIII <-> 2 CO2 + 2 L-Methionine + ProtoporphyrinogenIX + 2 5'-Deoxyadenosine in the cytosol. coproporphyrinogen-III:S-adenosyl-L-methionine (EC 1.3.99.22), encoded by peg.1619.
- 4 H+ + UroporphyrinogenI <-> 4 CO2 + CoproporphyrinogenI in the cytosol. Uroporphyrinogen I carboxy-lyase (EC 4.1.1.37), encoded by peg.2844.
- 5-Aminolevulinate <-> L-Glutamate1-semialdehyde in the cytosol. (S)-4-Amino-5-oxopentanoate 4,5-aminomutase (EC 5.4.3.8), encoded by peg.3510.

Genes: peg.768, peg.2809, peg.1567, peg.2819, peg.1476, peg.3723, peg.2490, peg.4584, peg.2820, peg.2803, peg.2808, peg.2844, peg.2806, peg.2657, peg.2811, peg.1904, peg.4282, peg.2812, peg.3607, peg.2810, peg.3439, peg.2817, peg.2805, peg.1905, peg.1181, peg.1674, peg.2658, peg.2818, peg.2258, peg.3468, peg.3469, peg.2804, peg.1619, peg.3510, INITIALGAPFILLING